Ether lipid metabolism - Streptomyces sp. TN58
KEGG pathway sttn00565
Organism: Streptomyces sp. TN58 (Prokaryotes > Bacteria > Actinomycetota > Streptomyces)
Projected from a reference pathway through KEGG orthologs, so not all of it need apply to this organism.
Class: Metabolism > Lipid metabolism

Reactions:
  O-1-Alk-1-enyl-2-acyl-sn-glycero-3-phosphoethanolamine => 1-Alkenyl-2-acylglycerol. O-1-Alk-1-enyl-2-acyl-sn-glycero-3-phosphoethanolamine + H2O <=> 1-Alkenyl-2-acylglycerol + Ethanolamine phosphate (R07381, EC 3.1.4.3). Catalysed by phospholipase C: BSL84_26305.
  Acylglycerone phosphate => O-Alkylglycerone phosphate. Acylglycerone phosphate + Long-chain alcohol <=> O-Alkylglycerone phosphate + Long-chain acid anion (R04311, EC 2.5.1.26). Catalysed by alkyldihydroxyacetonephosphate synthase: BSL84_31365.
